One subsystem of Model Exported from COBRA Toolbox (aitorres2/Analysis-of-Metabolic-Interactions-in-a-Synthetic-Consortium-Including-Butyrogenic-Gut-Microbes), a genome-scale metabolic model of Bifidobacterium animalis: 5 reactions.

reaction | equation | compartment | EC | gene rule | PMID
2 5 diketo D gluconate transport via diffusion  extracellular to periplasm | 2,5-diketo-D-gluconate [extracellular space] <=> 2,5-diketo-D-gluconate [periplasm] | several | - | - | -
L Carnosine transport via diffusion  extracellular to periplasm | L-Carnosine [extracellular space] <=> L-Carnosine [periplasm] | several | - | - | -
D ornithine transport via diffusion  extracellular to periplasm | D-Ornithine [extracellular space] <=> D-Ornithine [periplasm] | several | - | - | -
Phenylethanol transport difusion | Phenylethyl alcohol [extracellular space] <=> Phenylethyl alcohol [periplasm] | several | - | - | -
Trinitrotoluene transport via diffusion  extracellular to periplasm  irreversible | 2 4 6 Trinitrotoluene [extracellular space] => 2 4 6 Trinitrotoluene [periplasm] | several | - | - | -

Subsystem: s transport, outer membrane